Pathway: Degradation of aromatic compounds - Listeria monocytogenes NE dc2014
KEGG pathway lmok01220
Organism: Listeria monocytogenes NE dc2014 (Prokaryotes > Bacteria > Bacilli > Listeria)
Projected from a reference pathway through KEGG orthologs, so not all of it need apply to this organism.
Class: Pathway map

[Reactions]
- Catechol => 2-Hydroxymuconate semialdehyde. Catechol + Oxygen <=> 2-Hydroxymuconate semialdehyde (R00816, EC 1.13.11.2). Catalysed by catechol 2,3-dioxygenase: CQ02_03470.
- 2-Hydroxymuconate <=> gamma-Oxalocrotonate (R03966, EC 5.3.2.6). Catalysed by 4-oxalocrotonate tautomerase: CQ02_13015.
- Acetaldehyde => Acetyl-CoA. Acetaldehyde + CoA + NAD+ <=> Acetyl-CoA + NADH + H+ (R00228, EC 1.2.1.10). Catalysed by acetaldehyde dehydrogenase / alcohol dehydrogenase: CQ02_08365.
- 4-Methylcatechol => 2-Hydroxy-5-methyl-cis,cis-muconic semialdehyde. 4-Methylcatechol + Oxygen <=> 2-Hydroxy-5-methyl-cis,cis-muconic semialdehyde (R05295, EC 1.13.11.2). Catalysed by catechol 2,3-dioxygenase: CQ02_03470.
- 2-Hydroxy-5-methyl-cis,cis-muconate <=> 2-Oxo-5-methyl-cis-muconate (R05389, EC 5.3.2.6). Catalysed by 4-oxalocrotonate tautomerase: CQ02_13015.
- 2,3-Dihydroxytoluene => 2-Hydroxy-6-keto-2,4-heptadienoate. 2,3-Dihydroxytoluene + Oxygen <=> 2-Hydroxy-6-keto-2,4-heptadienoate (R04089, EC 1.13.11.2). Catalysed by catechol 2,3-dioxygenase: CQ02_03470.
- 3-Vinylcatechol => 2-Hydroxy-6-oxoocta-2,4,7-trienoate. 3-Vinylcatechol + Oxygen <=> 2-Hydroxy-6-oxoocta-2,4,7-trienoate (R05404, EC 1.13.11.2). Catalysed by catechol 2,3-dioxygenase: CQ02_03470.
- 1-Hydroxymethylnaphthalene => 1-Naphthaldehyde. 1-Hydroxymethylnaphthalene + NAD+ <=> 1-Naphthaldehyde + NADH + H+ (R06917, EC 1.1.1.1). Catalysed by acetaldehyde dehydrogenase / alcohol dehydrogenase: CQ02_08365.
- (2-Naphthyl)methanol => 2-Naphthaldehyde. (2-Naphthyl)methanol + NAD+ <=> 2-Naphthaldehyde + NADH + H+ (R06927, EC 1.1.1.1). Catalysed by acetaldehyde dehydrogenase / alcohol dehydrogenase: CQ02_08365.
